A KEGG organism pathway
Organism: Pandoraea pnomenusa (Prokaryotes > Bacteria > Betaproteobacteria > Pandoraea)
Genes are placed on KEGG's reference pathway by orthology. The organism may not use every step.

Genes:
* X636_05975: ribonuclease III [K03685; EC 3.1.26.3]
* X636_19015: oligoribonuclease [K13288; EC 3.1.-.-]

The pathway described above: Ribosome biogenesis in eukaryotes - Pandoraea pnomenusa
KEGG pathway prb03008
Class: Genetic Information Processing > Translation

Ribosomes are the cellular factories responsible for making proteins. In eukaryotes, ribosome biogenesis involves the production and correct assembly of four rRNAs and about 80 ribosomal proteins. It requires hundreds of factors not present in the mature particle. In the absence of these proteins, ribosome biogenesis is stalled and cell growth is terminated even under optimal growth conditions. The primary pre-rRNA transcript is assembled into the 90S pre-ribosome, which contains both 40S and 60S assembly factors. Within this complex, the pre-rRNA is cleaved. pre-60S ribosomes are subjected to several sequential processing steps in the nucleoplasm involving numerous assembly intermediates before it is exported to the cytoplasm and matured into the 60S ribosomal subunit. The pre-40S ribosome is matured to the small ribosomal subunit in the cytoplasm by cleavage.
